Gut microbiome atlas model msp_0135: Chloroalkane and chloroalkene degradation
Organism: [Clostridium] clostridioforme 2 (metagenomic species pangenome msp_0135)
5 reactions.
The model file names no subsystems; reactions are grouped by the subsystem or pathway that their identifiers have in BiGG, VMH, KEGG or MetaCyc, so a group may be only a fragment of its pathway.

reaction | equation | compartment | EC | gene rule | PMID
rxn03596: 1,2-Dichloroethane halidohydrolase | H2O + Dutch liquid <-> H+ + Cl- + 2-Chloroethanol | cytosol | 3.8.1.5 | - | -
rxn03668: trans-1,3-Dichloropropene chlorohydrolase | H2O + trans-1,3-Dichloropropene <-> H+ + Cl- + trans-3-Chloro-2-propene-1-ol | cytosol | 3.8.1.5 | - | -
rxn03669: cis-1,3-Dichloropropene chlorohydrolase | H2O + cis-1,3-Dichloropropene <-> H+ + Cl- + cis-3-Chloro-2-propene-1-ol | cytosol | 3.8.1.5 | - | -
rxn14089: cis-3-Chloro-2-propene-1-ol:NAD+ oxidoreductase | NAD + cis-3-Chloro-2-propene-1-ol <-> NADH + H+ + cis-3-Chloroallyl aldehyde | cytosol | 1.1.1.1 | - | -
rxn14054: trans-3-Chloro-2-propene-1-ol:NAD+ oxidoreductase | NAD + trans-3-Chloro-2-propene-1-ol <-> NADH + H+ + 3-Chloroallyl aldehyde | cytosol | 1.1.1.1 | - | -